One subsystem of bin_134 (David-Lee86/min-com-choc), a genome-scale metabolic model of an organism or community that the file does not name: 7 reactions and 10 genes.

1. nucleoside-diphosphatase
   UDP + H2O → phosphate + UMP + H+  (cytosol)
   Genes: (bin_134_contig288_3_425_+) or (bin_134_contig627_2335_2763_+) or (bin_134_contig94_3752_4108_+) or (bin_134_contig94_4304_4543_+)

2. 5'-nucleotidase
   UMP + H2O → uridine + phosphate  (cytosol)
   Genes: (bin_134_contig590_656_829_+) or (bin_134_contig590_1184_1507_+)

3. UTP diphosphohydrolase
   H2O + UTP → H+ + phosphate + UDP  (cytosol)

4. 5'-nucleotidase
   CMP + H2O → cytidine + phosphate  (cytosol)
   Genes: (bin_134_contig590_656_829_+) or (bin_134_contig590_1184_1507_+)

5. UTP:ammonia ligase(ADP-forming)
   ATP + UTP + L-glutamine + H2O → 2 H+ + ADP + phosphate + CTP + L-glutamate  (cytosol)
   Genes: (bin_134_contig344_3446_3721_-) or (bin_134_contig344_2731_3162_-) or (bin_134_contig344_2425_2700_-) or (bin_134_contig344_1997_2398_-)

6. CTP diphosphohydrolase
   H2O + CTP → H+ + phosphate + CDP  (cytosol)

7. nucleoside-diphosphatase
   CDP + H2O → phosphate + CMP + H+  (cytosol)
   Genes: (bin_134_contig288_3_425_+) or (bin_134_contig627_2335_2763_+) or (bin_134_contig94_3752_4108_+) or (bin_134_contig94_4304_4543_+)

Genes: bin_134_contig288_3_425_+, bin_134_contig627_2335_2763_+, bin_134_contig94_3752_4108_+, bin_134_contig94_4304_4543_+, bin_134_contig590_656_829_+, bin_134_contig590_1184_1507_+, bin_134_contig344_3446_3721_-, bin_134_contig344_2731_3162_-, bin_134_contig344_2425_2700_-, bin_134_contig344_1997_2398_-

Subsystem: UTP and CTP dephosphorylation I